1249653.3 (emmamglass/PATHGENN): Glutathione metabolism
Organism: Ehrlichia chaffeensis str. Liberty
5 reactions and 5 genes.
The model file names no subsystems; reactions are grouped by the subsystem or pathway that their identifiers have in BiGG, VMH, KEGG or MetaCyc, so a group may be only a fragment of its pathway.
Gene identifiers with a prefix, such as ech:ECH_0369, appear to be sequence matches in KEGG and can belong to other species.

1. Cytosol Aminopeptidase, EC 3.4.11.1, 3.4.11.2, 3.4.11.23
   R-S-Cysteinylglycine + H2O <-> R-S-Alanine + Glycine  (cytosol)
   Genes: ech:ECH_0369 or tid:Thein_1728

2. L-cysteinylglycine dipeptidase, EC 3.4.11.1, 3.4.11.2, 3.4.11.23
   Cys-Gly + H2O <-> Glycine + L-Cysteine  (cytosol)
   Genes: ech:ECH_0369 or tid:Thein_1728

3. Glutathione Synthase, EC 6.3.2.3
   ATP + Glycine + gamma-Glutamylcysteine -> ADP + Phosphate + GSH + H+  (cytosol)
   Genes: ech:ECH_0336

4. Gamma-Glutamylcysteine Synthetase, EC 6.3.2.2
   ATP + L-Glutamate + L-Cysteine -> gamma-Glutamylcysteine + ADP + Phosphate + H+  (cytosol)
   Genes: ech:ECH_0125

5. Isocitrate Dehydrogenase (Nadp+), EC 1.1.1.42
   NADP + Isocitrate -> NADPH + CO2 + 2-Oxoglutarate  (cytosol)
   Genes: ech:ECH_1114